# Cardiolipin Biosynthesis CL(10:0/a-15:0/a-17:0/i-19:0) (SMP0179760)

Organism: Homo sapiens
Category: Metabolic

## Description
Cardiolipin (CL) is an important component of the inner mitochondrial membrane where it constitutes about 20% of the total lipid composition. It is essential for the optimal function of numerous enzymes that are involved in mitochondrial energy metabolism (Wikipedia). Cardiolipin biosynthesis occurs mainly in the mitochondria, but there also exists an alternative synthesis route for CDP-diacylglycerol that takes place in the endoplasmic reticulum. This second route may supplement this pathway. All membrane-localized enzymes are coloured dark green in the image. First, dihydroxyacetone phosphate (or glycerone phosphate) from glycolysis is used by the cytosolic enzyme glycerol-3-phosphate dehydrogenase [NAD(+)] to synthesize sn-glycerol 3-phosphate. Second, the mitochondrial outer membrane enzyme glycerol-3-phosphate acyltransferase esterifies an acyl-group to the sn-1 position of sn-glycerol 3-phosphate to form 1-acyl-sn-glycerol 3-phosphate (lysophosphatidic acid or LPA). Third, the enzyme 1-acyl-sn-glycerol-3-phosphate acyltransferase converts LPA into phosphatidic acid (PA or 1,2-diacyl-sn-glycerol 3-phosphate) by esterifying an acyl-group to the sn-2 position of the glycerol backbone. PA is then transferred to the inner mitochondrial membrane to continue cardiolipin synthesis. Fourth, magnesium-dependent phosphatidate cytidylyltransferase catalyzes the conversion of PA into CDP-diacylglycerol. Fifth, CDP-diacylglycerol--glycerol-3-phosphate 3-phosphatidyltransferase synthesizes phosphatidylglycerophosphate (PGP). Sixth, phosphatidylglycerophosphatase and protein-tyrosine phosphatase dephosphorylates PGP to form phosphatidylglycerol (PG). Last, cardiolipin synthase catalyzes the synthesis of cardiolipin by transferring a phosphatidyl group from a second CDP-diacylglycerol to PG. It requires a divalent metal cation cofactor.

## Reactions among these elements
1. Dihydroxyacetone phosphate + NADH => Glycerol 3-phosphate + NAD; enzyme: Glycerol-3-phosphate dehydrogenase [NAD(+)], cytoplasmic (GPD1)
2. Decanoyl-CoA + Glycerol 3-phosphate => Coenzyme A + LysoPA(10:0/0:0); enzyme: Glycerol-3-phosphate acyltransferase (GPAM), glycerol-3-phosphate acyltransferase
3. LysoPA(10:0/0:0) + Anteisopentadecanoyl-CoA => Coenzyme A + PA(10:0/a-15:0); enzyme: 1-Acyl-sn-glycerol-3-phosphate acyltransferase epsilon

## Proteins
Glycerol-3-phosphate dehydrogenase [NAD(+)], cytoplasmic (GPD1, P21695); 1-Acyl-sn-glycerol-3-phosphate acyltransferase epsilon (AGPAT5, Q9NUQ2); Phosphatidate cytidylyltransferase 2 (CDS2, O95674); CDP-diacylglycerol--glycerol-3-phosphate 3-phosphatidyltransferase, mitochondrial (PGS1, Q32NB8); Phosphatidylglycerophosphatase and protein-tyrosine phosphatase 1 (PTPMT1, Q8WUK0); Cardiolipin synthase (CRLS1, Q9UJA2); Glycerol-3-phosphate acyltransferase

## Genes in the diagram
GPAM

## Metabolites
Anteisopentadecanoyl-CoA; CDP-DG(a-17:0/i-19:0); Coenzyme A; Cytidine monophosphate; Cytidine triphosphate; Decanoyl-CoA; Dihydroxyacetone phosphate; Glycerol 3-phosphate; Hydrogen Ion; LysoPA(10:0/0:0); NAD; NADH; PA(10:0/a-15:0); PG(16:0/16:0); Phosphate; Pyrophosphate; Water

## References
PMID 16678169, PMID 21173190, PMID 22409430, PMID 18238778, PMID 24549054, PMID 7772607, PMID 14702039, PMID 17974005